One subsystem of AGORA2 Bacillus cereus VD146, a genome-scale metabolic model of Bacillus cereus VD146, version 2.01: 3 reactions and 4 genes.

- Acetyl-CoA + cortisol <=> Coenzyme A + Hydrocortisone acetate in the cytosol. Acetyl-CoA:cortisol O-acetyltransferase, encoded by WP_002169329.1.
- 25(S)-trihydroxycoprostanoyl-CoA + Nicotinamide adenine dinucleotide <=> 3a,7a-Dihydroxy-5b-24-oxocholestanoyl-CoA + proton + Nicotinamide adenine dinucleotide - reduced in the cytosol. 3alpha,7alpha,24-trihydroxy-5beta-cholestanoyl-CoA oxidoreductase (NAD), encoded by IK1_RS24215 or WP_002184714.1.
- Water + cholesterol ester <=> R total 2 position + cholesterol + proton in the cytosol. cholesterol ester acylhydrolase, encoded by IK1_RS13085.

Subsystem: Steroid metabolism